# Tryptophan metabolism - Mycobacterium intracellulare subsp. chimaera
KEGG pathway mchi00380
Organism: Mycobacterium intracellulare subsp. chimaera (Prokaryotes > Bacteria > Actinomycetota > Mycobacterium)
Projected from a reference pathway through KEGG orthologs, so not all of it need apply to this organism.
Class: Metabolism > Amino acid metabolism

Reactions
* 3-Hydroxyanthranilate => Cinnavalininate. 2 3-Hydroxyanthranilate + 4 Oxygen <=> Cinnavalininate + 2 Superoxide + 2 Hydrogen peroxide + 2 H+ (R02670, EC 1.11.1.21, 1.11.1.6). Catalysed by catalase: AN480_17815, AN480_20580, AN480_25140, AN480_25145; catalase-peroxidase: AN480_13555.
* Indole-3-acetaldehyde => Indole-3-acetate. Indole-3-acetaldehyde + NAD+ + H2O <=> Indole-3-acetate + NADH + H+ (R02678, EC 1.2.1.3). Catalysed by aldehyde dehydrogenase (NAD+): AN480_03015, AN480_05160, AN480_09620, AN480_26115, AN480_25810, AN480_25295, AN480_05245, AN480_09790, AN480_23300, AN480_14990, AN480_06985, AN480_07280, AN480_20955, AN480_08410, AN480_17955, AN480_10725.
* (Indol-3-yl)acetamide => Indole-3-acetate. (Indol-3-yl)acetamide + H2O <=> Indole-3-acetate + Ammonia (R03096, EC 3.5.1.4). Catalysed by amidase: AN480_10295, AN480_18915, AN480_07575, AN480_02910.
* 3-Hydroxykynurenamine => 4,8-Dihydroxyquinoline. 3-Hydroxykynurenamine + Oxygen <=> 4,8-Dihydroxyquinoline + Ammonia + Hydrogen peroxide (R04907, EC 1.4.3.4). Catalysed by monoamine oxidase: AN480_06895, AN480_20545.
* 2-Oxoadipate => Glutaryl-CoA. 2-Oxoadipate + CoA + NAD+ <=> Glutaryl-CoA + CO2 + NADH + H+ (R01933, EC 1.2.1.-). Catalysed by dihydrolipoyl dehydrogenase: AN480_23895.
* Glutaryl-CoA => Crotonoyl-CoA. Glutaryl-CoA + Electron-transferring flavoprotein <=> Crotonoyl-CoA + Reduced electron-transferring flavoprotein + CO2 (R02488, EC 1.3.8.6). Catalysed by glutaryl-CoA dehydrogenase: AN480_24345.
* Crotonoyl-CoA => (S)-3-Hydroxybutanoyl-CoA. (S)-3-Hydroxybutanoyl-CoA <=> Crotonoyl-CoA + H2O (R03026, EC 4.2.1.17). Catalysed by enoyl-CoA hydratase: AN480_06590, AN480_08590, AN480_16445, AN480_19710; 3-hydroxyacyl-CoA dehydrogenase / enoyl-CoA hydratase / 3-hydroxybutyryl-CoA epimerase: AN480_05415.
* (S)-3-Hydroxybutanoyl-CoA => Acetoacetyl-CoA. (S)-3-Hydroxybutanoyl-CoA + NAD+ <=> Acetoacetyl-CoA + NADH + H+ (R01975, EC 1.1.1.35). Catalysed by 3-hydroxyacyl-CoA dehydrogenase / enoyl-CoA hydratase / 3-hydroxybutyryl-CoA epimerase: AN480_05415.
* Acetoacetyl-CoA => Acetyl-CoA. 2 Acetyl-CoA <=> CoA + Acetoacetyl-CoA (R00238, EC 2.3.1.9). Catalysed by acetyl-CoA C-acetyltransferase: AN480_04225, AN480_02560, AN480_14100, AN480_05705, AN480_05890, AN480_19885, AN480_25065, AN480_02625, AN480_02730, AN480_05410, AN480_23340, AN480_06605, AN480_07925, AN480_08060, AN480_08180.
* 5-Hydroxykynurenamine => 4,6-Dihydroxyquinoline. 5-Hydroxykynurenamine + H2O + Oxygen <=> 4,6-Dihydroxyquinoline + Ammonia + Hydrogen peroxide + H2O (R04908, EC 1.4.3.4). Catalysed by monoamine oxidase: AN480_06895, AN480_20545.
* Serotonin => 5-Hydroxyindoleacetaldehyde. Serotonin + H2O + Oxygen <=> 5-Hydroxyindoleacetaldehyde + Ammonia + Hydrogen peroxide (R02908, EC 1.4.3.4). Catalysed by monoamine oxidase: AN480_06895, AN480_20545.
* 5-Hydroxyindoleacetaldehyde => 5-Hydroxyindoleacetate. 5-Hydroxyindoleacetaldehyde + NAD+ + H2O <=> 5-Hydroxyindoleacetate + H+ + NADH (R04903, EC 1.2.1.3). Catalysed by aldehyde dehydrogenase (NAD+): AN480_03015, AN480_05160, AN480_09620, AN480_26115, AN480_25810, AN480_25295, AN480_05245, AN480_09790, AN480_23300, AN480_14990, AN480_06985, AN480_07280, AN480_20955, AN480_08410, AN480_17955, AN480_10725.
* Tryptamine => Indole-3-acetaldehyde. Tryptamine + H2O + Oxygen <=> Indole-3-acetaldehyde + Ammonia + Hydrogen peroxide (R02173, EC 1.4.3.4). Catalysed by monoamine oxidase: AN480_06895, AN480_20545.
